Triacylglycerol Degradation TG(20:1(13Z)/18:1(9Z)/18:1(9Z)) (SMP0013788, PW014652)

Organism: Arabidopsis thaliana
Category: Metabolite Pathway / Metabolic

Summary:
In higher plants, the primary seed storage reserve is triacylglycerol rather than carbohydrates. Thus, triacylglycerol degradation is an important pathway from which plants obtain energy for growth. First, triacylglycerol lipase, an enzyme localized to the oil body (storage vacuole) membrane, catalyzes the conversion of a triglyceride into a 1,2-diglyceride. Second, the predicted enzyme diglyceride lipase (coloured orange in the image) is theorized to catalyze the conversion of a 1,2-diglyceride iinto a 2-acylglycerol. Third, a 2-acylglycerol is spontaneously converted into a 1-monoglyceride. Fourth, acylhydrolase catalyzes the conversion of a 1-monoglyceride into glycerol. Fifth, glycerol kinase catalyzes the conversion of glycerol into glycerol 3-phosphate. Sixth, glycerol-3-phosphate dehydrogenase (coloured dark green in the image), localized to the mitochondrial inner membrane, catalyzes the conversion of glycerol 3-phosphate into glycerone phosphate.

Proteins:
glycerol kinase (NHO1, Q9M8L4); acylhydrolase (DSEL, O49523); glycerol 3-phosphate transporter (?, Z0Z000); glycerol-3-phosphate dehydrogenase (SDP6, Q9SS48); diglyceride lipase (?, Z0Z000); triacylglycerol lipase (SDP1, Q9LZA6)

Metabolites:
Adenosine diphosphate; Adenosine triphosphate; DG(20:1(13Z)/18:1(9Z)/0:0); Glycerol; Glycerol 3-phosphate; Glycerone phosphate; Hydrogen Ion; MG(0:0/18:1(9Z)/0:0); MG(18:1(9Z)/0:0/0:0); Oleic acid; Paullinic acid; TG(20:1(13Z)/18:1(9Z)/18:1(9Z)); Water; an electron-transfer quinone; electron-transfer quinol

Reactions:
1. Water + TG(20:1(13Z)/18:1(9Z)/18:1(9Z)) => Oleic acid + Hydrogen Ion + DG(20:1(13Z)/18:1(9Z)/0:0); catalysed by triacylglycerol lipase (SDP1); EC 3.1.1.3
2. Water + DG(20:1(13Z)/18:1(9Z)/0:0) => MG(0:0/18:1(9Z)/0:0) + Hydrogen Ion + Paullinic acid; catalysed by diglyceride lipase (?); EC 3.1.1.34/3.1.1.79
3. MG(0:0/18:1(9Z)/0:0) => MG(18:1(9Z)/0:0/0:0); spontaneous
4. Water + MG(18:1(9Z)/0:0/0:0) => Glycerol + Oleic acid + Hydrogen Ion; catalysed by acylhydrolase (DSEL); EC 3.1.1.23
5. Glycerol + Adenosine triphosphate <=> Adenosine diphosphate + Hydrogen Ion + Glycerol 3-phosphate; catalysed by glycerol kinase (NHO1); EC 2.7.1.30
6. Transport: Glycerol 3-phosphate [Cytosol] => Glycerol 3-phosphate [Mitochondrial Inner Membrane]; transporter: glycerol 3-phosphate transporter (?)
7. Glycerol 3-phosphate + an electron-transfer quinone => Glycerone phosphate + electron-transfer quinol; catalysed by glycerol-3-phosphate dehydrogenase (SDP6); EC 1.1.5.3

Linked pathways:
diacylglycerol and triacylglycerol biosynthesis via TG(20:1(13Z)/18:1(9Z)/18:1(9Z))

References:
PMID 22303259, PMID 21477884, PMID 14756771, PMID 12586344, PMID 11130712, PMID 27862469, PMID 11130713